Amino sugar and nucleotide sugar metabolism in Clostridium sp. SY8519
Subsystem of 1042156.0 (lanl/friendlyNets), a genome-scale metabolic model of Clostridium sp. SY8519. It holds 7 reactions and 5 genes.
The model file names no subsystems; reactions are grouped by the subsystem or pathway that their identifiers have in BiGG, VMH, KEGG or MetaCyc, so a group may be only a fragment of its pathway.

1. UDP-N-acetylmuramate:NADP+ oxidoreductase (rxn02285_c0), EC 1.1.1.158, 1.3.1.98
   NADP + UDP-MurNAc <=> UDP-N-acetylglucosamine enolpyruvate + NADPH + H+  (cytosol)
   Genes: BAK47286.1

2. Acetyl-CoA:D-glucosamine-1-phosphate N-acetyltransferase (rxn03638_c0), EC 2.3.1.157
   D-Glucosamine1-phosphate + Acetyl-CoA => N-Acetyl-D-glucosamine1-phosphate + CoA + H+  (cytosol)
   Genes: BAK48378.1

3. UTP:N-acetyl-alpha-D-glucosamine-1-phosphate uridylyltransferase (rxn00293_c0), EC 2.7.7.23
   UTP + N-Acetyl-D-glucosamine1-phosphate => PPi + UDP-N-acetylglucosamine  (cytosol)
   Genes: BAK48378.1

4. Phosphoenolpyruvate:UDP-N-acetyl-D-glucosamine 1-carboxyvinyl-transferase (rxn00461_c0), EC 2.5.1.7
   UDP-N-acetylglucosamine + Phosphoenolpyruvate => Phosphate + UDP-N-acetylglucosamine enolpyruvate  (cytosol)
   Genes: BAK47138.1

5. UDP-N-acetyl-D-glucosamine 4-epimerase (rxn00295_c0), EC 5.1.3.2, 5.1.3.7
   UDP-N-acetylglucosamine => UDP-N-acetyl-D-galactosamine  (cytosol)

6. UDP-N-acetyl-D-glucosamine 2-epimerase (rxn00297_c0), EC 5.1.3.14
   UDP-N-acetylglucosamine => UDP-N-acetyl-D-mannosamine  (cytosol)

7. D-Glucosamine 1-phosphate 1,6-phosphomutase (rxn01485_c0), EC 5.4.2.10
   D-Glucosamine1-phosphate <=> D-Glucosamine phosphate  (cytosol)
   Genes: BAK47146.1 or BAK46177.1